Reactions with no subsystem in Saccharomyces cerevisiae S288C (part 6 of 11)
Subsystem of The Consensus Genome-Scale Metabolic Model of Yeast (sys-bio/temp-biomodels), a genome-scale metabolic model of Saccharomyces cerevisiae S288C. It holds 1562 reactions and 324 genes.

- monolysocardiolipin (1-16:1, 2-18:1, 4-16:1) + phosphatidylcholine (1-18:1, 2-18:1) <-> cardiolipin (1-16:1, 2-18:1, 3-18:1, 4-16:1) + 1-acylglycerophosphocholine (18:1) in the mitochondrial membrane. MLCL (1-16:1, 2-18:1, 4-16:1):PC (1-18:1, 2-18:1) acyltransferase, mitochondrial membrane (EC 2.3.1.23), encoded by TAZ1.
- monolysocardiolipin (2-18:1, 3-16:0, 4-16:1) + phosphatidylcholine (1-18:1, 2-18:1) <-> 1-acylglycerophosphocholine (18:1) + cardiolipin (1-18:1, 2-18:1, 3-16:0, 4-16:1) in the mitochondrial membrane. MLCL (2-18:1, 3-16:0, 4-16:1):PC (1-18:1, 2-18:1) acyltransferase, mitochondrial membrane (EC 2.3.1.23), encoded by TAZ1.
- monolysocardiolipin (2-18:1, 3-16:1, 4-16:1) + phosphatidylcholine (1-18:1, 2-18:1) <-> 1-acylglycerophosphocholine (18:1) + cardiolipin (1-18:1, 2-18:1, 3-16:1, 4-16:1) in the mitochondrial membrane. MLCL (2-18:1, 3-16:1, 4-16:1):PC (1-18:1, 2-18:1) acyltransferase, mitochondrial membrane (EC 2.3.1.23), encoded by TAZ1.
- monolysocardiolipin (2-18:1, 3-18:0, 4-16:1) + phosphatidylcholine (1-18:1, 2-16:1) <-> cardiolipin (1-16:1, 2-18:1, 3-18:0, 4-16:1) + 1-acylglycerophosphocholine (18:1) in the mitochondrial membrane. MLCL (2-18:1, 3-18:0, 4-16:1):PC (1-18:1, 2-16:1) acyltransferase, mitochondrial membrane (EC 2.3.1.23), encoded by TAZ1.
- monolysocardiolipin (2-18:1, 3-18:0, 4-16:1) + phosphatidylcholine (1-16:0, 2-16:1) <-> cardiolipin (1-16:1, 2-18:1, 3-18:0, 4-16:1) + 1-acylglycerophosphocholine (16:0) in the mitochondrial membrane. MLCL (2-18:1, 3-18:0, 4-16:1):PC (1-16:0, 2-16:1) acyltransferase, mitochondrial membrane (EC 2.3.1.23), encoded by TAZ1.
- monolysocardiolipin (2-18:1, 3-18:0, 4-16:1) + phosphatidylcholine (1-16:1, 2-16:1) <-> cardiolipin (1-16:1, 2-18:1, 3-18:0, 4-16:1) + 1-acylglycerophosphocholine (16:1) in the mitochondrial membrane. MLCL (2-18:1, 3-18:0, 4-16:1):PC (1-16:1, 2-16:1) acyltransferase, mitochondrial membrane (EC 2.3.1.23), encoded by TAZ1.
- monolysocardiolipin (2-18:1, 3-16:0, 4-16:1) + phosphatidylcholine (1-16:1, 2-18:1) <-> 1-acylglycerophosphocholine (16:1) + cardiolipin (1-18:1, 2-18:1, 3-16:0, 4-16:1) in the mitochondrial membrane. MLCL (2-18:1, 3-16:0, 4-16:1):PC (1-16:1, 2-18:1) acyltransferase, mitochondrial membrane (EC 2.3.1.23), encoded by TAZ1.
- monolysocardiolipin (2-18:1, 3-16:1, 4-16:1) + phosphatidylcholine (1-16:1, 2-18:1) <-> 1-acylglycerophosphocholine (16:1) + cardiolipin (1-18:1, 2-18:1, 3-16:1, 4-16:1) in the mitochondrial membrane. MLCL (2-18:1, 3-16:1, 4-16:1):PC (1-16:1, 2-18:1) acyltransferase, mitochondrial membrane (EC 2.3.1.23), encoded by TAZ1.
- monolysocardiolipin (2-18:1, 3-18:0, 4-16:1) + phosphatidylcholine (1-16:1, 2-18:1) <-> 1-acylglycerophosphocholine (16:1) + cardiolipin (1-18:1, 2-18:1, 3-18:0, 4-16:1) in the mitochondrial membrane. MLCL (2-18:1, 3-18:0, 4-16:1):PC (1-16:1, 2-18:1) acyltransferase, mitochondrial membrane (EC 2.3.1.23), encoded by TAZ1.
- monolysocardiolipin (2-18:1, 3-18:1, 4-16:1) + phosphatidylcholine (1-16:1, 2-18:1) <-> 1-acylglycerophosphocholine (16:1) + cardiolipin (1-18:1, 2-18:1, 3-18:1, 4-16:1) in the mitochondrial membrane. MLCL (2-18:1, 3-18:1, 4-16:1):PC (1-16:1, 2-18:1) acyltransferase, mitochondrial membrane (EC 2.3.1.23), encoded by TAZ1.
- monolysocardiolipin (2-18:1, 3-16:0, 4-18:1) + phosphatidylcholine (1-16:1, 2-16:1) <-> cardiolipin (1-16:1, 2-18:1, 3-16:0, 4-18:1) + 1-acylglycerophosphocholine (16:1) in the mitochondrial membrane. MLCL (2-18:1, 3-16:0, 4-18:1):PC (1-16:1, 2-16:1) acyltransferase, mitochondrial membrane (EC 2.3.1.23), encoded by TAZ1.
- H2O + cardiolipin (1-16:1, 2-18:1, 3-16:0, 4-18:1) -> H+ + palmitate + monolysocardiolipin (1-16:1, 2-18:1, 4-18:1) in the mitochondrial membrane. CL (1-16:1, 2-18:1, 3-16:0, 4-18:1) phospholipase (3-position), mitochondrial membrane (EC 3.5.1.-), encoded by CLD1.
- monolysocardiolipin (1-16:1, 2-18:1, 4-18:1) + phosphatidylcholine (1-16:0, 2-16:1) <-> cardiolipin (1-16:1, 2-18:1, 3-16:1, 4-18:1) + 1-acylglycerophosphocholine (16:0) in the mitochondrial membrane. MLCL (1-16:1, 2-18:1, 4-18:1):PC (1-16:0, 2-16:1) acyltransferase, mitochondrial membrane (EC 2.3.1.23), encoded by TAZ1.
- monolysocardiolipin (2-18:1, 3-16:1, 4-18:1) + phosphatidylcholine (1-16:0, 2-16:1) <-> cardiolipin (1-16:1, 2-18:1, 3-16:1, 4-18:1) + 1-acylglycerophosphocholine (16:0) in the mitochondrial membrane. MLCL (2-18:1, 3-16:1, 4-18:1):PC (1-16:0, 2-16:1) acyltransferase, mitochondrial membrane (EC 2.3.1.23), encoded by TAZ1.
- monolysocardiolipin (2-18:1, 3-16:1, 4-18:1) + phosphatidylcholine (1-16:1, 2-16:1) <-> cardiolipin (1-16:1, 2-18:1, 3-16:1, 4-18:1) + 1-acylglycerophosphocholine (16:1) in the mitochondrial membrane. MLCL (2-18:1, 3-16:1, 4-18:1):PC (1-16:1, 2-16:1) acyltransferase, mitochondrial membrane (EC 2.3.1.23), encoded by TAZ1.
- monolysocardiolipin (2-18:1, 3-16:1, 4-18:1) + phosphatidylcholine (1-18:0, 2-16:1) <-> cardiolipin (1-16:1, 2-18:1, 3-16:1, 4-18:1) + 1-acylglycerophosphocholine (18:0) in the mitochondrial membrane. MLCL (2-18:1, 3-16:1, 4-18:1):PC (1-18:0, 2-16:1) acyltransferase, mitochondrial membrane (EC 2.3.1.23), encoded by TAZ1.
- monolysocardiolipin (2-18:1, 3-16:1, 4-18:1) + phosphatidylcholine (1-18:1, 2-16:1) <-> cardiolipin (1-16:1, 2-18:1, 3-16:1, 4-18:1) + 1-acylglycerophosphocholine (18:1) in the mitochondrial membrane. MLCL (2-18:1, 3-16:1, 4-18:1):PC (1-18:1, 2-16:1) acyltransferase, mitochondrial membrane (EC 2.3.1.23), encoded by TAZ1.
- monolysocardiolipin (1-16:1, 2-18:1, 4-18:1) + phosphatidylcholine (1-16:1, 2-16:1) <-> cardiolipin (1-16:1, 2-18:1, 3-16:1, 4-18:1) + 1-acylglycerophosphocholine (16:1) in the mitochondrial membrane. MLCL (1-16:1, 2-18:1, 4-18:1):PC (1-16:1, 2-16:1) acyltransferase, mitochondrial membrane (EC 2.3.1.23), encoded by TAZ1.
- monolysocardiolipin (1-16:1, 2-18:1, 4-18:1) + phosphatidylcholine (1-18:0, 2-16:1) <-> cardiolipin (1-16:1, 2-18:1, 3-16:1, 4-18:1) + 1-acylglycerophosphocholine (18:0) in the mitochondrial membrane. MLCL (1-16:1, 2-18:1, 4-18:1):PC (1-18:0, 2-16:1) acyltransferase, mitochondrial membrane (EC 2.3.1.23), encoded by TAZ1.
- monolysocardiolipin (1-16:1, 2-18:1, 4-18:1) + phosphatidylcholine (1-18:1, 2-16:1) <-> cardiolipin (1-16:1, 2-18:1, 3-16:1, 4-18:1) + 1-acylglycerophosphocholine (18:1) in the mitochondrial membrane. MLCL (1-16:1, 2-18:1, 4-18:1):PC (1-18:1, 2-16:1) acyltransferase, mitochondrial membrane (EC 2.3.1.23), encoded by TAZ1.
- monolysocardiolipin (2-18:1, 3-18:0, 4-16:1) + phosphatidylcholine (1-18:1, 2-18:1) <-> 1-acylglycerophosphocholine (18:1) + cardiolipin (1-18:1, 2-18:1, 3-18:0, 4-16:1) in the mitochondrial membrane. MLCL (2-18:1, 3-18:0, 4-16:1):PC (1-18:1, 2-18:1) acyltransferase, mitochondrial membrane (EC 2.3.1.23), encoded by TAZ1.
- monolysocardiolipin (2-18:1, 3-18:1, 4-16:1) + phosphatidylcholine (1-18:1, 2-18:1) <-> 1-acylglycerophosphocholine (18:1) + cardiolipin (1-18:1, 2-18:1, 3-18:1, 4-16:1) in the mitochondrial membrane. MLCL (2-18:1, 3-18:1, 4-16:1):PC (1-18:1, 2-18:1) acyltransferase, mitochondrial membrane (EC 2.3.1.23), encoded by TAZ1.
- monolysocardiolipin (2-18:1, 3-16:0, 4-18:1) + phosphatidylcholine (1-18:1, 2-16:1) <-> cardiolipin (1-16:1, 2-18:1, 3-16:0, 4-18:1) + 1-acylglycerophosphocholine (18:1) in the mitochondrial membrane. MLCL (2-18:1, 3-16:0, 4-18:1):PC (1-18:1, 2-16:1) acyltransferase, mitochondrial membrane (EC 2.3.1.23), encoded by TAZ1.
- monolysocardiolipin (2-18:1, 3-16:0, 4-18:1) + phosphatidylcholine (1-16:0, 2-16:1) <-> cardiolipin (1-16:1, 2-18:1, 3-16:0, 4-18:1) + 1-acylglycerophosphocholine (16:0) in the mitochondrial membrane. MLCL (2-18:1, 3-16:0, 4-18:1):PC (1-16:0, 2-16:1) acyltransferase, mitochondrial membrane (EC 2.3.1.23), encoded by TAZ1.
- monolysocardiolipin (2-18:1, 3-16:0, 4-18:1) + phosphatidylcholine (1-18:0, 2-16:1) <-> cardiolipin (1-16:1, 2-18:1, 3-16:0, 4-18:1) + 1-acylglycerophosphocholine (18:0) in the mitochondrial membrane. MLCL (2-18:1, 3-16:0, 4-18:1):PC (1-18:0, 2-16:1) acyltransferase, mitochondrial membrane (EC 2.3.1.23), encoded by TAZ1.
- monolysocardiolipin (2-18:1, 3-18:0, 4-16:1) + phosphatidylcholine (1-18:0, 2-18:1) <-> 1-acylglycerophosphocholine (18:0) + cardiolipin (1-18:1, 2-18:1, 3-18:0, 4-16:1) in the mitochondrial membrane. MLCL (2-18:1, 3-18:0, 4-16:1):PC (1-18:0, 2-18:1) acyltransferase, mitochondrial membrane (EC 2.3.1.23), encoded by TAZ1.
- monolysocardiolipin (2-18:1, 3-18:1, 4-16:1) + phosphatidylcholine (1-18:0, 2-18:1) <-> 1-acylglycerophosphocholine (18:0) + cardiolipin (1-18:1, 2-18:1, 3-18:1, 4-16:1) in the mitochondrial membrane. MLCL (2-18:1, 3-18:1, 4-16:1):PC (1-18:0, 2-18:1) acyltransferase, mitochondrial membrane (EC 2.3.1.23), encoded by TAZ1.
- monolysocardiolipin (2-18:1, 3-16:0, 4-18:1) + phosphatidylcholine (1-18:0, 2-18:1) <-> 1-acylglycerophosphocholine (18:0) + cardiolipin (1-18:1, 2-18:1, 3-16:0, 4-18:1) in the mitochondrial membrane. MLCL (2-18:1, 3-16:0, 4-18:1):PC (1-18:0, 2-18:1) acyltransferase, mitochondrial membrane (EC 2.3.1.23), encoded by TAZ1.
- monolysocardiolipin (2-18:1, 3-16:1, 4-18:1) + phosphatidylcholine (1-18:0, 2-18:1) <-> 1-acylglycerophosphocholine (18:0) + cardiolipin (1-18:1, 2-18:1, 3-16:1, 4-18:1) in the mitochondrial membrane. MLCL (2-18:1, 3-16:1, 4-18:1):PC (1-18:0, 2-18:1) acyltransferase, mitochondrial membrane (EC 2.3.1.23), encoded by TAZ1.
- monolysocardiolipin (1-16:0, 2-16:1, 4-16:1) + phosphatidylcholine (1-18:0, 2-16:1) <-> cardiolipin (1-16:0, 2-16:1, 3-16:1, 4-16:1) + 1-acylglycerophosphocholine (18:0) in the mitochondrial membrane. MLCL (1-16:0, 2-16:1, 4-16:1):PC (1-18:0, 2-16:1) acyltransferase, mitochondrial membrane (EC 2.3.1.23), encoded by TAZ1.
- H2O + cardiolipin (1-16:0, 2-16:1, 3-16:1, 4-16:1) -> H+ + palmitate + monolysocardiolipin (2-16:1, 3-16:1, 4-16:1) in the mitochondrial membrane. CL (1-16:0, 2-16:1, 3-16:1, 4-16:1) phospholipase (1-position), mitochondrial membrane (EC 3.5.1.-), encoded by CLD1.
- monolysocardiolipin (1-16:0, 2-16:1, 4-16:1) + phosphatidylcholine (1-16:0, 2-16:1) <-> cardiolipin (1-16:0, 2-16:1, 3-16:1, 4-16:1) + 1-acylglycerophosphocholine (16:0) in the mitochondrial membrane. MLCL (1-16:0, 2-16:1, 4-16:1):PC (1-16:0, 2-16:1) acyltransferase, mitochondrial membrane (EC 2.3.1.23), encoded by TAZ1.
- monolysocardiolipin (1-16:0, 2-16:1, 4-16:1) + phosphatidylcholine (1-16:1, 2-16:1) <-> cardiolipin (1-16:0, 2-16:1, 3-16:1, 4-16:1) + 1-acylglycerophosphocholine (16:1) in the mitochondrial membrane. MLCL (1-16:0, 2-16:1, 4-16:1):PC (1-16:1, 2-16:1) acyltransferase, mitochondrial membrane (EC 2.3.1.23), encoded by TAZ1.
- monolysocardiolipin (1-16:0, 2-16:1, 4-16:1) + phosphatidylcholine (1-18:1, 2-16:1) <-> cardiolipin (1-16:0, 2-16:1, 3-16:1, 4-16:1) + 1-acylglycerophosphocholine (18:1) in the mitochondrial membrane. MLCL (1-16:0, 2-16:1, 4-16:1):PC (1-18:1, 2-16:1) acyltransferase, mitochondrial membrane (EC 2.3.1.23), encoded by TAZ1.
- monolysocardiolipin (2-18:1, 3-16:0, 4-18:1) + phosphatidylcholine (1-18:1, 2-18:1) <-> 1-acylglycerophosphocholine (18:1) + cardiolipin (1-18:1, 2-18:1, 3-16:0, 4-18:1) in the mitochondrial membrane. MLCL (2-18:1, 3-16:0, 4-18:1):PC (1-18:1, 2-18:1) acyltransferase, mitochondrial membrane (EC 2.3.1.23), encoded by TAZ1.
- monolysocardiolipin (2-18:1, 3-16:1, 4-18:1) + phosphatidylcholine (1-18:1, 2-18:1) <-> 1-acylglycerophosphocholine (18:1) + cardiolipin (1-18:1, 2-18:1, 3-16:1, 4-18:1) in the mitochondrial membrane. MLCL (2-18:1, 3-16:1, 4-18:1):PC (1-18:1, 2-18:1) acyltransferase, mitochondrial membrane (EC 2.3.1.23), encoded by TAZ1.
- monolysocardiolipin (1-16:0, 2-16:1, 4-16:1) + phosphatidylcholine (1-18:1, 2-18:1) <-> cardiolipin (1-16:0, 2-16:1, 3-18:1, 4-16:1) + 1-acylglycerophosphocholine (18:1) in the mitochondrial membrane. MLCL (1-16:0, 2-16:1, 4-16:1):PC (1-18:1, 2-18:1) acyltransferase, mitochondrial membrane (EC 2.3.1.23), encoded by TAZ1.
- H2O + cardiolipin (1-16:0, 2-16:1, 3-18:1, 4-16:1) -> H+ + palmitate + monolysocardiolipin (2-16:1, 3-18:1, 4-16:1) in the mitochondrial membrane. CL (1-16:0, 2-16:1, 3-18:1, 4-16:1) phospholipase (1-position), mitochondrial membrane (EC 3.5.1.-), encoded by CLD1.
- monolysocardiolipin (1-16:0, 2-16:1, 4-16:1) + phosphatidylcholine (1-16:0, 2-18:1) <-> cardiolipin (1-16:0, 2-16:1, 3-18:1, 4-16:1) + 1-acylglycerophosphocholine (16:0) in the mitochondrial membrane. MLCL (1-16:0, 2-16:1, 4-16:1):PC (1-16:0, 2-18:1) acyltransferase, mitochondrial membrane (EC 2.3.1.23), encoded by TAZ1.
- monolysocardiolipin (1-16:0, 2-16:1, 4-16:1) + phosphatidylcholine (1-16:1, 2-18:1) <-> cardiolipin (1-16:0, 2-16:1, 3-18:1, 4-16:1) + 1-acylglycerophosphocholine (16:1) in the mitochondrial membrane. MLCL (1-16:0, 2-16:1, 4-16:1):PC (1-16:1, 2-18:1) acyltransferase, mitochondrial membrane (EC 2.3.1.23), encoded by TAZ1.
- monolysocardiolipin (1-16:0, 2-16:1, 4-16:1) + phosphatidylcholine (1-18:0, 2-18:1) <-> cardiolipin (1-16:0, 2-16:1, 3-18:1, 4-16:1) + 1-acylglycerophosphocholine (18:0) in the mitochondrial membrane. MLCL (1-16:0, 2-16:1, 4-16:1):PC (1-18:0, 2-18:1) acyltransferase, mitochondrial membrane (EC 2.3.1.23), encoded by TAZ1.
- monolysocardiolipin (1-16:0, 2-16:1, 4-18:1) + phosphatidylcholine (1-18:0, 2-16:1) <-> cardiolipin (1-16:0, 2-16:1, 3-16:1, 4-18:1) + 1-acylglycerophosphocholine (18:0) in the mitochondrial membrane. MLCL (1-16:0, 2-16:1, 4-18:1):PC (1-18:0, 2-16:1) acyltransferase, mitochondrial membrane (EC 2.3.1.23), encoded by TAZ1.
- H2O + cardiolipin (1-16:0, 2-16:1, 3-16:1, 4-18:1) -> H+ + palmitate + monolysocardiolipin (2-16:1, 3-16:1, 4-18:1) in the mitochondrial membrane. CL (1-16:0, 2-16:1, 3-16:1, 4-18:1) phospholipase (1-position), mitochondrial membrane (EC 3.5.1.-), encoded by CLD1.
- monolysocardiolipin (1-16:0, 2-16:1, 4-18:1) + phosphatidylcholine (1-16:0, 2-16:1) <-> cardiolipin (1-16:0, 2-16:1, 3-16:1, 4-18:1) + 1-acylglycerophosphocholine (16:0) in the mitochondrial membrane. MLCL (1-16:0, 2-16:1, 4-18:1):PC (1-16:0, 2-16:1) acyltransferase, mitochondrial membrane (EC 2.3.1.23), encoded by TAZ1.
- monolysocardiolipin (1-16:0, 2-16:1, 4-18:1) + phosphatidylcholine (1-16:1, 2-16:1) <-> cardiolipin (1-16:0, 2-16:1, 3-16:1, 4-18:1) + 1-acylglycerophosphocholine (16:1) in the mitochondrial membrane. MLCL (1-16:0, 2-16:1, 4-18:1):PC (1-16:1, 2-16:1) acyltransferase, mitochondrial membrane (EC 2.3.1.23), encoded by TAZ1.
- monolysocardiolipin (1-16:0, 2-16:1, 4-18:1) + phosphatidylcholine (1-18:1, 2-16:1) <-> cardiolipin (1-16:0, 2-16:1, 3-16:1, 4-18:1) + 1-acylglycerophosphocholine (18:1) in the mitochondrial membrane. MLCL (1-16:0, 2-16:1, 4-18:1):PC (1-18:1, 2-16:1) acyltransferase, mitochondrial membrane (EC 2.3.1.23), encoded by TAZ1.
- monolysocardiolipin (1-16:0, 2-16:1, 4-18:1) + phosphatidylcholine (1-18:1, 2-18:1) <-> 1-acylglycerophosphocholine (18:1) + cardiolipin (1-16:0, 2-16:1, 3-18:1, 4-18:1) in the mitochondrial membrane. MLCL (1-16:0, 2-16:1, 4-18:1):PC (1-18:1, 2-18:1) acyltransferase, mitochondrial membrane (EC 2.3.1.23), encoded by TAZ1.
- monolysocardiolipin (1-16:1, 2-16:1, 4-18:1) + phosphatidylcholine (1-18:1, 2-18:1) <-> 1-acylglycerophosphocholine (18:1) + cardiolipin (1-16:1, 2-16:1, 3-18:1, 4-18:1) in the mitochondrial membrane. MLCL (1-16:1, 2-16:1, 4-18:1):PC (1-18:1, 2-18:1) acyltransferase, mitochondrial membrane (EC 2.3.1.23), encoded by TAZ1.
- monolysocardiolipin (1-18:0, 2-16:1, 4-16:1) + phosphatidylcholine (1-18:1, 2-16:1) <-> cardiolipin (1-18:0, 2-16:1, 3-16:1, 4-16:1) + 1-acylglycerophosphocholine (18:1) in the mitochondrial membrane. MLCL (1-18:0, 2-16:1, 4-16:1):PC (1-18:1, 2-16:1) acyltransferase, mitochondrial membrane (EC 2.3.1.23), encoded by TAZ1.
- H2O + cardiolipin (1-18:0, 2-16:1, 3-16:1, 4-16:1) -> H+ + monolysocardiolipin (2-16:1, 3-16:1, 4-16:1) + stearate in the mitochondrial membrane. CL (1-18:0, 2-16:1, 3-16:1, 4-16:1) phospholipase (1-position), mitochondrial membrane (EC 3.5.1.-), encoded by CLD1.
- monolysocardiolipin (1-18:0, 2-16:1, 4-16:1) + phosphatidylcholine (1-16:0, 2-16:1) <-> cardiolipin (1-18:0, 2-16:1, 3-16:1, 4-16:1) + 1-acylglycerophosphocholine (16:0) in the mitochondrial membrane. MLCL (1-18:0, 2-16:1, 4-16:1):PC (1-16:0, 2-16:1) acyltransferase, mitochondrial membrane (EC 2.3.1.23), encoded by TAZ1.
- monolysocardiolipin (1-18:0, 2-16:1, 4-16:1) + phosphatidylcholine (1-16:1, 2-16:1) <-> cardiolipin (1-18:0, 2-16:1, 3-16:1, 4-16:1) + 1-acylglycerophosphocholine (16:1) in the mitochondrial membrane. MLCL (1-18:0, 2-16:1, 4-16:1):PC (1-16:1, 2-16:1) acyltransferase, mitochondrial membrane (EC 2.3.1.23), encoded by TAZ1.
- monolysocardiolipin (1-18:0, 2-16:1, 4-16:1) + phosphatidylcholine (1-18:0, 2-16:1) <-> cardiolipin (1-18:0, 2-16:1, 3-16:1, 4-16:1) + 1-acylglycerophosphocholine (18:0) in the mitochondrial membrane. MLCL (1-18:0, 2-16:1, 4-16:1):PC (1-18:0, 2-16:1) acyltransferase, mitochondrial membrane (EC 2.3.1.23), encoded by TAZ1.
- monolysocardiolipin (1-16:0, 2-16:1, 4-18:1) + phosphatidylcholine (1-18:0, 2-18:1) <-> 1-acylglycerophosphocholine (18:0) + cardiolipin (1-16:0, 2-16:1, 3-18:1, 4-18:1) in the mitochondrial membrane. MLCL (1-16:0, 2-16:1, 4-18:1):PC (1-18:0, 2-18:1) acyltransferase, mitochondrial membrane (EC 2.3.1.23), encoded by TAZ1.
- monolysocardiolipin (1-16:1, 2-16:1, 4-18:1) + phosphatidylcholine (1-18:0, 2-18:1) <-> 1-acylglycerophosphocholine (18:0) + cardiolipin (1-16:1, 2-16:1, 3-18:1, 4-18:1) in the mitochondrial membrane. MLCL (1-16:1, 2-16:1, 4-18:1):PC (1-18:0, 2-18:1) acyltransferase, mitochondrial membrane (EC 2.3.1.23), encoded by TAZ1.
- monolysocardiolipin (1-18:0, 2-16:1, 4-16:1) + phosphatidylcholine (1-18:0, 2-18:1) <-> cardiolipin (1-18:0, 2-16:1, 3-18:1, 4-16:1) + 1-acylglycerophosphocholine (18:0) in the mitochondrial membrane. MLCL (1-18:0, 2-16:1, 4-16:1):PC (1-18:0, 2-18:1) acyltransferase, mitochondrial membrane (EC 2.3.1.23), encoded by TAZ1.
- H2O + cardiolipin (1-18:0, 2-16:1, 3-18:1, 4-16:1) -> H+ + monolysocardiolipin (2-16:1, 3-18:1, 4-16:1) + stearate in the mitochondrial membrane. CL (1-18:0, 2-16:1, 3-18:1, 4-16:1) phospholipase (1-position), mitochondrial membrane (EC 3.5.1.-), encoded by CLD1.
- monolysocardiolipin (1-18:0, 2-16:1, 4-16:1) + phosphatidylcholine (1-16:0, 2-18:1) <-> cardiolipin (1-18:0, 2-16:1, 3-18:1, 4-16:1) + 1-acylglycerophosphocholine (16:0) in the mitochondrial membrane. MLCL (1-18:0, 2-16:1, 4-16:1):PC (1-16:0, 2-18:1) acyltransferase, mitochondrial membrane (EC 2.3.1.23), encoded by TAZ1.
- monolysocardiolipin (1-18:0, 2-16:1, 4-16:1) + phosphatidylcholine (1-16:1, 2-18:1) <-> cardiolipin (1-18:0, 2-16:1, 3-18:1, 4-16:1) + 1-acylglycerophosphocholine (16:1) in the mitochondrial membrane. MLCL (1-18:0, 2-16:1, 4-16:1):PC (1-16:1, 2-18:1) acyltransferase, mitochondrial membrane (EC 2.3.1.23), encoded by TAZ1.
- monolysocardiolipin (1-18:0, 2-16:1, 4-16:1) + phosphatidylcholine (1-18:1, 2-18:1) <-> cardiolipin (1-18:0, 2-16:1, 3-18:1, 4-16:1) + 1-acylglycerophosphocholine (18:1) in the mitochondrial membrane. MLCL (1-18:0, 2-16:1, 4-16:1):PC (1-18:1, 2-18:1) acyltransferase, mitochondrial membrane (EC 2.3.1.23), encoded by TAZ1.
- monolysocardiolipin (1-18:0, 2-16:1, 4-18:1) + phosphatidylcholine (1-18:1, 2-16:1) <-> cardiolipin (1-18:0, 2-16:1, 3-16:1, 4-18:1) + 1-acylglycerophosphocholine (18:1) in the mitochondrial membrane. MLCL (1-18:0, 2-16:1, 4-18:1):PC (1-18:1, 2-16:1) acyltransferase, mitochondrial membrane (EC 2.3.1.23), encoded by TAZ1.
- H2O + cardiolipin (1-18:0, 2-16:1, 3-16:1, 4-18:1) -> H+ + monolysocardiolipin (2-16:1, 3-16:1, 4-18:1) + stearate in the mitochondrial membrane. CL (1-18:0, 2-16:1, 3-16:1, 4-18:1) phospholipase (1-position), mitochondrial membrane (EC 3.5.1.-), encoded by CLD1.
- monolysocardiolipin (1-18:0, 2-16:1, 4-18:1) + phosphatidylcholine (1-16:0, 2-16:1) <-> cardiolipin (1-18:0, 2-16:1, 3-16:1, 4-18:1) + 1-acylglycerophosphocholine (16:0) in the mitochondrial membrane. MLCL (1-18:0, 2-16:1, 4-18:1):PC (1-16:0, 2-16:1) acyltransferase, mitochondrial membrane (EC 2.3.1.23), encoded by TAZ1.
- monolysocardiolipin (1-18:0, 2-16:1, 4-18:1) + phosphatidylcholine (1-16:1, 2-16:1) <-> cardiolipin (1-18:0, 2-16:1, 3-16:1, 4-18:1) + 1-acylglycerophosphocholine (16:1) in the mitochondrial membrane. MLCL (1-18:0, 2-16:1, 4-18:1):PC (1-16:1, 2-16:1) acyltransferase, mitochondrial membrane (EC 2.3.1.23), encoded by TAZ1.
- monolysocardiolipin (1-18:0, 2-16:1, 4-18:1) + phosphatidylcholine (1-18:0, 2-16:1) <-> cardiolipin (1-18:0, 2-16:1, 3-16:1, 4-18:1) + 1-acylglycerophosphocholine (18:0) in the mitochondrial membrane. MLCL (1-18:0, 2-16:1, 4-18:1):PC (1-18:0, 2-16:1) acyltransferase, mitochondrial membrane (EC 2.3.1.23), encoded by TAZ1.
- monolysocardiolipin (1-18:0, 2-16:1, 4-18:1) + phosphatidylcholine (1-18:0, 2-18:1) <-> 1-acylglycerophosphocholine (18:0) + cardiolipin (1-18:0, 2-16:1, 3-18:1, 4-18:1) in the mitochondrial membrane. MLCL (1-18:0, 2-16:1, 4-18:1):PC (1-18:0, 2-18:1) acyltransferase, mitochondrial membrane (EC 2.3.1.23), encoded by TAZ1.
- monolysocardiolipin (1-18:1, 2-16:1, 4-18:1) + phosphatidylcholine (1-18:0, 2-18:1) <-> 1-acylglycerophosphocholine (18:0) + cardiolipin (1-18:1, 2-16:1, 3-18:1, 4-18:1) in the mitochondrial membrane. MLCL (1-18:1, 2-16:1, 4-18:1):PC (1-18:0, 2-18:1) acyltransferase, mitochondrial membrane (EC 2.3.1.23), encoded by TAZ1.
- monolysocardiolipin (1-16:0, 2-18:1, 4-16:1) + phosphatidylcholine (1-18:0, 2-16:1) <-> cardiolipin (1-16:0, 2-18:1, 3-16:1, 4-16:1) + 1-acylglycerophosphocholine (18:0) in the mitochondrial membrane. MLCL (1-16:0, 2-18:1, 4-16:1):PC (1-18:0, 2-16:1) acyltransferase, mitochondrial membrane (EC 2.3.1.23), encoded by TAZ1.
- H2O + cardiolipin (1-16:0, 2-18:1, 3-16:1, 4-16:1) -> H+ + palmitate + monolysocardiolipin (2-18:1, 3-16:1, 4-16:1) in the mitochondrial membrane. CL (1-16:0, 2-18:1, 3-16:1, 4-16:1) phospholipase (1-position), mitochondrial membrane (EC 3.5.1.-), encoded by CLD1.
- monolysocardiolipin (2-18:1, 3-16:1, 4-16:1) + phosphatidylcholine (1-16:0, 2-18:1) <-> 1-acylglycerophosphocholine (16:0) + cardiolipin (1-18:1, 2-18:1, 3-16:1, 4-16:1) in the mitochondrial membrane. MLCL (2-18:1, 3-16:1, 4-16:1):PC (1-16:0, 2-18:1) acyltransferase, mitochondrial membrane (EC 2.3.1.23), encoded by TAZ1.
- monolysocardiolipin (2-18:1, 3-16:0, 4-16:1) + phosphatidylcholine (1-16:0, 2-18:1) <-> 1-acylglycerophosphocholine (16:0) + cardiolipin (1-18:1, 2-18:1, 3-16:0, 4-16:1) in the mitochondrial membrane. MLCL (2-18:1, 3-16:0, 4-16:1):PC (1-16:0, 2-18:1) acyltransferase, mitochondrial membrane (EC 2.3.1.23), encoded by TAZ1.
- monolysocardiolipin (2-18:1, 3-18:0, 4-16:1) + phosphatidylcholine (1-16:0, 2-18:1) <-> 1-acylglycerophosphocholine (16:0) + cardiolipin (1-18:1, 2-18:1, 3-18:0, 4-16:1) in the mitochondrial membrane. MLCL (2-18:1, 3-18:0, 4-16:1):PC (1-16:0, 2-18:1) acyltransferase, mitochondrial membrane (EC 2.3.1.23), encoded by TAZ1.
- monolysocardiolipin (2-18:1, 3-18:1, 4-16:1) + phosphatidylcholine (1-16:0, 2-18:1) <-> 1-acylglycerophosphocholine (16:0) + cardiolipin (1-18:1, 2-18:1, 3-18:1, 4-16:1) in the mitochondrial membrane. MLCL (2-18:1, 3-18:1, 4-16:1):PC (1-16:0, 2-18:1) acyltransferase, mitochondrial membrane (EC 2.3.1.23), encoded by TAZ1.
- monolysocardiolipin (2-18:1, 3-16:0, 4-18:1) + phosphatidylcholine (1-16:0, 2-18:1) <-> 1-acylglycerophosphocholine (16:0) + cardiolipin (1-18:1, 2-18:1, 3-16:0, 4-18:1) in the mitochondrial membrane. MLCL (2-18:1, 3-16:0, 4-18:1):PC (1-16:0, 2-18:1) acyltransferase, mitochondrial membrane (EC 2.3.1.23), encoded by TAZ1.
- monolysocardiolipin (2-18:1, 3-16:1, 4-18:1) + phosphatidylcholine (1-16:0, 2-18:1) <-> 1-acylglycerophosphocholine (16:0) + cardiolipin (1-18:1, 2-18:1, 3-16:1, 4-18:1) in the mitochondrial membrane. MLCL (2-18:1, 3-16:1, 4-18:1):PC (1-16:0, 2-18:1) acyltransferase, mitochondrial membrane (EC 2.3.1.23), encoded by TAZ1.
- monolysocardiolipin (1-16:0, 2-16:1, 4-18:1) + phosphatidylcholine (1-16:0, 2-18:1) <-> 1-acylglycerophosphocholine (16:0) + cardiolipin (1-16:0, 2-16:1, 3-18:1, 4-18:1) in the mitochondrial membrane. MLCL (1-16:0, 2-16:1, 4-18:1):PC (1-16:0, 2-18:1) acyltransferase, mitochondrial membrane (EC 2.3.1.23), encoded by TAZ1.
- monolysocardiolipin (1-16:1, 2-16:1, 4-18:1) + phosphatidylcholine (1-16:0, 2-18:1) <-> 1-acylglycerophosphocholine (16:0) + cardiolipin (1-16:1, 2-16:1, 3-18:1, 4-18:1) in the mitochondrial membrane. MLCL (1-16:1, 2-16:1, 4-18:1):PC (1-16:0, 2-18:1) acyltransferase, mitochondrial membrane (EC 2.3.1.23), encoded by TAZ1.
- monolysocardiolipin (1-18:0, 2-16:1, 4-18:1) + phosphatidylcholine (1-16:0, 2-18:1) <-> 1-acylglycerophosphocholine (16:0) + cardiolipin (1-18:0, 2-16:1, 3-18:1, 4-18:1) in the mitochondrial membrane. MLCL (1-18:0, 2-16:1, 4-18:1):PC (1-16:0, 2-18:1) acyltransferase, mitochondrial membrane (EC 2.3.1.23), encoded by TAZ1.
- monolysocardiolipin (1-18:1, 2-16:1, 4-18:1) + phosphatidylcholine (1-16:0, 2-18:1) <-> 1-acylglycerophosphocholine (16:0) + cardiolipin (1-18:1, 2-16:1, 3-18:1, 4-18:1) in the mitochondrial membrane. MLCL (1-18:1, 2-16:1, 4-18:1):PC (1-16:0, 2-18:1) acyltransferase, mitochondrial membrane (EC 2.3.1.23), encoded by TAZ1.
- monolysocardiolipin (1-16:0, 2-18:1, 4-16:1) + phosphatidylcholine (1-16:0, 2-16:1) <-> cardiolipin (1-16:0, 2-18:1, 3-16:1, 4-16:1) + 1-acylglycerophosphocholine (16:0) in the mitochondrial membrane. MLCL (1-16:0, 2-18:1, 4-16:1):PC (1-16:0, 2-16:1) acyltransferase, mitochondrial membrane (EC 2.3.1.23), encoded by TAZ1.
- monolysocardiolipin (1-16:0, 2-18:1, 4-16:1) + phosphatidylcholine (1-16:1, 2-16:1) <-> cardiolipin (1-16:0, 2-18:1, 3-16:1, 4-16:1) + 1-acylglycerophosphocholine (16:1) in the mitochondrial membrane. MLCL (1-16:0, 2-18:1, 4-16:1):PC (1-16:1, 2-16:1) acyltransferase, mitochondrial membrane (EC 2.3.1.23), encoded by TAZ1.
- monolysocardiolipin (1-16:0, 2-18:1, 4-16:1) + phosphatidylcholine (1-18:1, 2-16:1) <-> cardiolipin (1-16:0, 2-18:1, 3-16:1, 4-16:1) + 1-acylglycerophosphocholine (18:1) in the mitochondrial membrane. MLCL (1-16:0, 2-18:1, 4-16:1):PC (1-18:1, 2-16:1) acyltransferase, mitochondrial membrane (EC 2.3.1.23), encoded by TAZ1.
- monolysocardiolipin (1-18:0, 2-16:1, 4-18:1) + phosphatidylcholine (1-18:1, 2-18:1) <-> 1-acylglycerophosphocholine (18:1) + cardiolipin (1-18:0, 2-16:1, 3-18:1, 4-18:1) in the mitochondrial membrane. MLCL (1-18:0, 2-16:1, 4-18:1):PC (1-18:1, 2-18:1) acyltransferase, mitochondrial membrane (EC 2.3.1.23), encoded by TAZ1.
- monolysocardiolipin (1-18:1, 2-16:1, 4-18:1) + phosphatidylcholine (1-18:1, 2-18:1) <-> 1-acylglycerophosphocholine (18:1) + cardiolipin (1-18:1, 2-16:1, 3-18:1, 4-18:1) in the mitochondrial membrane. MLCL (1-18:1, 2-16:1, 4-18:1):PC (1-18:1, 2-18:1) acyltransferase, mitochondrial membrane (EC 2.3.1.23), encoded by TAZ1.
- monolysocardiolipin (1-16:0, 2-18:1, 4-16:1) + phosphatidylcholine (1-18:1, 2-18:1) <-> cardiolipin (1-16:0, 2-18:1, 3-18:1, 4-16:1) + 1-acylglycerophosphocholine (18:1) in the mitochondrial membrane. MLCL (1-16:0, 2-18:1, 4-16:1):PC (1-18:1, 2-18:1) acyltransferase, mitochondrial membrane (EC 2.3.1.23), encoded by TAZ1.
- H2O + cardiolipin (1-16:0, 2-18:1, 3-18:1, 4-16:1) -> H+ + palmitate + monolysocardiolipin (2-18:1, 3-18:1, 4-16:1) in the mitochondrial membrane. CL (1-16:0, 2-18:1, 3-18:1, 4-16:1) phospholipase (1-position), mitochondrial membrane (EC 3.5.1.-), encoded by CLD1.
- monolysocardiolipin (1-16:0, 2-18:1, 4-16:1) + phosphatidylcholine (1-16:0, 2-18:1) <-> cardiolipin (1-16:0, 2-18:1, 3-18:1, 4-16:1) + 1-acylglycerophosphocholine (16:0) in the mitochondrial membrane. MLCL (1-16:0, 2-18:1, 4-16:1):PC (1-16:0, 2-18:1) acyltransferase, mitochondrial membrane (EC 2.3.1.23), encoded by TAZ1.
- monolysocardiolipin (1-16:0, 2-18:1, 4-16:1) + phosphatidylcholine (1-16:1, 2-18:1) <-> cardiolipin (1-16:0, 2-18:1, 3-18:1, 4-16:1) + 1-acylglycerophosphocholine (16:1) in the mitochondrial membrane. MLCL (1-16:0, 2-18:1, 4-16:1):PC (1-16:1, 2-18:1) acyltransferase, mitochondrial membrane (EC 2.3.1.23), encoded by TAZ1.
- monolysocardiolipin (1-16:0, 2-18:1, 4-16:1) + phosphatidylcholine (1-18:0, 2-18:1) <-> cardiolipin (1-16:0, 2-18:1, 3-18:1, 4-16:1) + 1-acylglycerophosphocholine (18:0) in the mitochondrial membrane. MLCL (1-16:0, 2-18:1, 4-16:1):PC (1-18:0, 2-18:1) acyltransferase, mitochondrial membrane (EC 2.3.1.23), encoded by TAZ1.
- monolysocardiolipin (1-16:0, 2-18:1, 4-18:1) + phosphatidylcholine (1-18:0, 2-16:1) <-> cardiolipin (1-16:0, 2-18:1, 3-16:1, 4-18:1) + 1-acylglycerophosphocholine (18:0) in the mitochondrial membrane. MLCL (1-16:0, 2-18:1, 4-18:1):PC (1-18:0, 2-16:1) acyltransferase, mitochondrial membrane (EC 2.3.1.23), encoded by TAZ1.
- H2O + cardiolipin (1-16:0, 2-18:1, 3-16:1, 4-18:1) -> H+ + palmitate + monolysocardiolipin (2-18:1, 3-16:1, 4-18:1) in the mitochondrial membrane. CL (1-16:0, 2-18:1, 3-16:1, 4-18:1) phospholipase (1-position), mitochondrial membrane (EC 3.5.1.-), encoded by CLD1.
- monolysocardiolipin (2-18:1, 3-16:1, 4-18:1) + phosphatidylcholine (1-16:1, 2-18:1) <-> 1-acylglycerophosphocholine (16:1) + cardiolipin (1-18:1, 2-18:1, 3-16:1, 4-18:1) in the mitochondrial membrane. MLCL (2-18:1, 3-16:1, 4-18:1):PC (1-16:1, 2-18:1) acyltransferase, mitochondrial membrane (EC 2.3.1.23), encoded by TAZ1.
- monolysocardiolipin (2-18:1, 3-16:0, 4-18:1) + phosphatidylcholine (1-16:1, 2-18:1) <-> 1-acylglycerophosphocholine (16:1) + cardiolipin (1-18:1, 2-18:1, 3-16:0, 4-18:1) in the mitochondrial membrane. MLCL (2-18:1, 3-16:0, 4-18:1):PC (1-16:1, 2-18:1) acyltransferase, mitochondrial membrane (EC 2.3.1.23), encoded by TAZ1.
- monolysocardiolipin (1-16:0, 2-16:1, 4-18:1) + phosphatidylcholine (1-16:1, 2-18:1) <-> 1-acylglycerophosphocholine (16:1) + cardiolipin (1-16:0, 2-16:1, 3-18:1, 4-18:1) in the mitochondrial membrane. MLCL (1-16:0, 2-16:1, 4-18:1):PC (1-16:1, 2-18:1) acyltransferase, mitochondrial membrane (EC 2.3.1.23), encoded by TAZ1.
- monolysocardiolipin (1-16:1, 2-16:1, 4-18:1) + phosphatidylcholine (1-16:1, 2-18:1) <-> 1-acylglycerophosphocholine (16:1) + cardiolipin (1-16:1, 2-16:1, 3-18:1, 4-18:1) in the mitochondrial membrane. MLCL (1-16:1, 2-16:1, 4-18:1):PC (1-16:1, 2-18:1) acyltransferase, mitochondrial membrane (EC 2.3.1.23), encoded by TAZ1.
- monolysocardiolipin (1-18:0, 2-16:1, 4-18:1) + phosphatidylcholine (1-16:1, 2-18:1) <-> 1-acylglycerophosphocholine (16:1) + cardiolipin (1-18:0, 2-16:1, 3-18:1, 4-18:1) in the mitochondrial membrane. MLCL (1-18:0, 2-16:1, 4-18:1):PC (1-16:1, 2-18:1) acyltransferase, mitochondrial membrane (EC 2.3.1.23), encoded by TAZ1.
- monolysocardiolipin (1-18:1, 2-16:1, 4-18:1) + phosphatidylcholine (1-16:1, 2-18:1) <-> 1-acylglycerophosphocholine (16:1) + cardiolipin (1-18:1, 2-16:1, 3-18:1, 4-18:1) in the mitochondrial membrane. MLCL (1-18:1, 2-16:1, 4-18:1):PC (1-16:1, 2-18:1) acyltransferase, mitochondrial membrane (EC 2.3.1.23), encoded by TAZ1.
- monolysocardiolipin (1-16:0, 2-18:1, 4-18:1) + phosphatidylcholine (1-16:1, 2-16:1) <-> cardiolipin (1-16:0, 2-18:1, 3-16:1, 4-18:1) + 1-acylglycerophosphocholine (16:1) in the mitochondrial membrane. MLCL (1-16:0, 2-18:1, 4-18:1):PC (1-16:1, 2-16:1) acyltransferase, mitochondrial membrane (EC 2.3.1.23), encoded by TAZ1.
- monolysocardiolipin (1-16:0, 2-18:1, 4-18:1) + phosphatidylcholine (1-16:0, 2-16:1) <-> cardiolipin (1-16:0, 2-18:1, 3-16:1, 4-18:1) + 1-acylglycerophosphocholine (16:0) in the mitochondrial membrane. MLCL (1-16:0, 2-18:1, 4-18:1):PC (1-16:0, 2-16:1) acyltransferase, mitochondrial membrane (EC 2.3.1.23), encoded by TAZ1.
- monolysocardiolipin (1-16:0, 2-18:1, 4-18:1) + phosphatidylcholine (1-18:1, 2-16:1) <-> cardiolipin (1-16:0, 2-18:1, 3-16:1, 4-18:1) + 1-acylglycerophosphocholine (18:1) in the mitochondrial membrane. MLCL (1-16:0, 2-18:1, 4-18:1):PC (1-18:1, 2-16:1) acyltransferase, mitochondrial membrane (EC 2.3.1.23), encoded by TAZ1.
- monolysocardiolipin (1-16:0, 2-18:1, 4-18:1) + phosphatidylcholine (1-18:1, 2-18:1) <-> 1-acylglycerophosphocholine (18:1) + cardiolipin (1-16:0, 2-18:1, 3-18:1, 4-18:1) in the mitochondrial membrane. MLCL (1-16:0, 2-18:1, 4-18:1):PC (1-18:1, 2-18:1) acyltransferase, mitochondrial membrane (EC 2.3.1.23), encoded by TAZ1.
- monolysocardiolipin (1-16:1, 2-18:1, 4-18:1) + phosphatidylcholine (1-18:1, 2-18:1) <-> 1-acylglycerophosphocholine (18:1) + cardiolipin (1-16:1, 2-18:1, 3-18:1, 4-18:1) in the mitochondrial membrane. MLCL (1-16:1, 2-18:1, 4-18:1):PC (1-18:1, 2-18:1) acyltransferase, mitochondrial membrane (EC 2.3.1.23), encoded by TAZ1.
- 1-acylglycerophosphocholine (18:1) + palmitoleoyl-CoA(4-) -> phosphatidylcholine (1-18:1, 2-16:1) + CoA in the mitochondrial membrane. lysoPC acyltransferase (1-18:1, 2-16:1), mitochondrial membrane, no gene assigned.
- 1-acylglycerophosphocholine (18:1) + oleoyl-CoA -> phosphatidylcholine (1-18:1, 2-18:1) + CoA in the mitochondrial membrane. lysoPC acyltransferase (1-18:1, 2-18:1), mitochondrial membrane, no gene assigned.
- monolysocardiolipin (1-16:1, 2-18:1, 4-18:1) + phosphatidylcholine (1-16:0, 2-18:1) <-> 1-acylglycerophosphocholine (16:0) + cardiolipin (1-16:1, 2-18:1, 3-18:1, 4-18:1) in the mitochondrial membrane. MLCL (1-16:1, 2-18:1, 4-18:1):PC (1-16:0, 2-18:1) acyltransferase, mitochondrial membrane (EC 2.3.1.23), encoded by TAZ1.
- monolysocardiolipin (1-16:0, 2-18:1, 4-18:1) + phosphatidylcholine (1-16:0, 2-18:1) <-> 1-acylglycerophosphocholine (16:0) + cardiolipin (1-16:0, 2-18:1, 3-18:1, 4-18:1) in the mitochondrial membrane. MLCL (1-16:0, 2-18:1, 4-18:1):PC (1-16:0, 2-18:1) acyltransferase, mitochondrial membrane (EC 2.3.1.23), encoded by TAZ1.
- 1-acylglycerophosphocholine (16:0) + palmitoleoyl-CoA(4-) -> phosphatidylcholine (1-16:0, 2-16:1) + CoA in the mitochondrial membrane. lysoPC acyltransferase (1-16:0, 2-16:1), mitochondrial membrane, no gene assigned.
- 1-acylglycerophosphocholine (16:0) + oleoyl-CoA -> phosphatidylcholine (1-16:0, 2-18:1) + CoA in the mitochondrial membrane. lysoPC acyltransferase (1-16:0, 2-18:1), mitochondrial membrane, no gene assigned.
- monolysocardiolipin (1-16:0, 2-18:1, 4-18:1) + phosphatidylcholine (1-16:1, 2-18:1) <-> 1-acylglycerophosphocholine (16:1) + cardiolipin (1-16:0, 2-18:1, 3-18:1, 4-18:1) in the mitochondrial membrane. MLCL (1-16:0, 2-18:1, 4-18:1):PC (1-16:1, 2-18:1) acyltransferase, mitochondrial membrane (EC 2.3.1.23), encoded by TAZ1.
- monolysocardiolipin (1-16:1, 2-18:1, 4-18:1) + phosphatidylcholine (1-16:1, 2-18:1) <-> 1-acylglycerophosphocholine (16:1) + cardiolipin (1-16:1, 2-18:1, 3-18:1, 4-18:1) in the mitochondrial membrane. MLCL (1-16:1, 2-18:1, 4-18:1):PC (1-16:1, 2-18:1) acyltransferase, mitochondrial membrane (EC 2.3.1.23), encoded by TAZ1.
- 1-acylglycerophosphocholine (16:1) + palmitoleoyl-CoA(4-) -> phosphatidylcholine (1-16:1, 2-16:1) + CoA in the mitochondrial membrane. lysoPC acyltransferase (1-16:1, 2-16:1), mitochondrial membrane, no gene assigned.
- 1-acylglycerophosphocholine (16:1) + oleoyl-CoA -> phosphatidylcholine (1-16:1, 2-18:1) + CoA in the mitochondrial membrane. lysoPC acyltransferase (1-16:1, 2-18:1), mitochondrial membrane, no gene assigned.
- monolysocardiolipin (1-16:1, 2-18:1, 4-18:1) + phosphatidylcholine (1-18:0, 2-18:1) <-> 1-acylglycerophosphocholine (18:0) + cardiolipin (1-16:1, 2-18:1, 3-18:1, 4-18:1) in the mitochondrial membrane. MLCL (1-16:1, 2-18:1, 4-18:1):PC (1-18:0, 2-18:1) acyltransferase, mitochondrial membrane (EC 2.3.1.23), encoded by TAZ1.
- monolysocardiolipin (1-16:0, 2-18:1, 4-18:1) + phosphatidylcholine (1-18:0, 2-18:1) <-> 1-acylglycerophosphocholine (18:0) + cardiolipin (1-16:0, 2-18:1, 3-18:1, 4-18:1) in the mitochondrial membrane. MLCL (1-16:0, 2-18:1, 4-18:1):PC (1-18:0, 2-18:1) acyltransferase, mitochondrial membrane (EC 2.3.1.23), encoded by TAZ1.
- 1-acylglycerophosphocholine (18:0) + palmitoleoyl-CoA(4-) -> phosphatidylcholine (1-18:0, 2-16:1) + CoA in the mitochondrial membrane. lysoPC acyltransferase (1-18:0, 2-16:1), mitochondrial membrane, no gene assigned.
- 1-acylglycerophosphocholine (18:0) + oleoyl-CoA -> phosphatidylcholine (1-18:0, 2-18:1) + CoA in the mitochondrial membrane. lysoPC acyltransferase (1-18:0, 2-18:1), mitochondrial membrane, no gene assigned.